Pathway: Sulfur cycle - Leucobacter luti
KEGG pathway llut01320
Organism: Leucobacter luti (Prokaryotes > Bacteria > Actinomycetota > Leucobacter)
The steps and any description are KEGG's general ones. This genome's genes are matched to them by orthology.
Class: Pathway map

## Reactions
  Hydrogen sulfide => L-Cysteine. O-Acetyl-L-serine + Hydrogen sulfide <=> L-Cysteine + Acetate (R00897, EC 2.5.1.47). Catalysed by cysteine synthase: cysK (K1X41_14005).

## Modules complete in this genome
  Cysteine biosynthesis, serine => cysteine (M00021)
